Cardiolipin Biosynthesis CL(i-13:0/a-15:0/a-25:0/a-13:0) (SMP0055677, PW056594)

Organism: Homo sapiens
Category: Disease

Description:
Cardiolipin (CL) is an important component of the inner mitochondrial membrane where it constitutes about 20% of the total lipid composition. It is essential for the optimal function of numerous enzymes that are involved in mitochondrial energy metabolism. (Wikipedia) Cardiolipin biosynthesis occurs mainly in the mitochondria, but there also exists an alternative synthesis route for CDP-diacylglycerol that takes place in the endoplasmic reticulum. This second route may supplement this pathway. All membrane-localized enzymes are coloured dark green in the image. First, dihydroxyacetone phosphate (or glycerone phosphate) from glycolysis is used by the cytosolic enzyme glycerol-3-phosphate dehydrogenase [NAD(+)] to synthesize sn-glycerol 3-phosphate. Second, the mitochondrial outer membrane enzyme glycerol-3-phosphate acyltransferase esterifies an acyl-group to the sn-1 position of sn-glycerol 3-phosphate to form 1-acyl-sn-glycerol 3-phosphate (lysophosphatidic acid or LPA). Third, the enzyme 1-acyl-sn-glycerol-3-phosphate acyltransferase converts LPA into phosphatidic acid (PA or 1,2-diacyl-sn-glycerol 3-phosphate) by esterifying an acyl-group to the sn-2 position of the glycerol backbone. PA is then transferred to the inner mitochondrial membrane to continue cardiolipin synthesis. Fourth, magnesium-dependent phosphatidate cytidylyltransferase catalyzes the conversion of PA into CDP-diacylglycerol. Fifth, CDP-diacylglycerol--glycerol-3-phosphate 3-phosphatidyltransferase synthesizes phosphatidylglycerophosphate (PGP). Sixth, phosphatidylglycerophosphatase and protein-tyrosine phosphatase dephosphorylates PGP to form phosphatidylglycerol (PG). Last, cardiolipin synthase catalyzes the synthesis of cardiolipin by transferring a phosphatidyl group from a second CDP-diacylglycerol to PG. It requires a divalent metal cation cofactor. Newly synthesized cardiolipins undergo remodeling, a process carried out by the enzyme tafazzin. A mutated tafazzin gene disrupts this post-synthetic remodeling and causes Barth syndrome (BTHS), an X-linked human disease (PMID: 16973164). BTHS patients seem to lack acyl specificity and consequently, many potential cardiolipin species can exist (PMID: 16226238).

Reactions:
1. NADH + Dihydroxyacetone phosphate + Hydrogen Ion => NAD + Glycerol 3-phosphate; enzyme: Glycerol-3-phosphate dehydrogenase [NAD(+)], cytoplasmic (GPD1)
2. Isotridecanoyl-CoA + Glycerol 3-phosphate => Coenzyme A + LPA(i-13:0/0:0); enzyme: Glycerol-3-phosphate acyltransferase 1, mitochondrial (GPAM)
3. LPA(i-13:0/0:0) + Anteisopentadecanoyl-CoA => Coenzyme A + PA(i-13:0/a-15:0); enzyme: 1-acyl-sn-glycerol-3-phosphate acyltransferase epsilon (AGPAT5)
4. Cytidine triphosphate + PA(i-13:0/a-15:0) => CDP-DG(i-13:0/a-15:0) + Pyrophosphate; enzyme: Phosphatidate cytidylyltransferase 2 (CDS2); EC 2.7.7.41
5. CDP-DG(i-13:0/a-15:0) + Glycerol 3-phosphate => PGP(i-13:0/a-15:0) + Cytidine monophosphate; enzyme: CDP-diacylglycerol--glycerol-3-phosphate 3-phosphatidyltransferase, mitochondrial (PGS1); EC 2.7.8.5
6. PGP(i-13:0/a-15:0) + Water => PG(i-13:0/a-15:0) + Phosphate; enzyme: Phosphatidylglycerophosphatase and protein-tyrosine phosphatase 1 (PTPMT1)
7. PG(i-13:0/a-15:0) + CDP-DG(a-25:0/a-13:0) => Cytidine monophosphate + CL(i-13:0/a-15:0/a-25:0/a-13:0); enzyme: Cardiolipin synthase (CRLS1)

Linked pathways:
Glycolysis via Dihydroxyacetone phosphate

Proteins:
Phosphatidate cytidylyltransferase 2 (CDS2, O95674); Cardiolipin synthase (CRLS1, Q9UJA2); CDP-diacylglycerol--glycerol-3-phosphate 3-phosphatidyltransferase, mitochondrial (PGS1, Q32NB8); Glycerol-3-phosphate acyltransferase 1, mitochondrial (GPAM, Q9HCL2); Glycerol-3-phosphate dehydrogenase [NAD(+)], cytoplasmic (GPD1, P21695); Phosphatidylglycerophosphatase and protein-tyrosine phosphatase 1 (PTPMT1, Q8WUK0); 1-acyl-sn-glycerol-3-phosphate acyltransferase epsilon (AGPAT5, Q9NUQ2)

Metabolites:
Anteisopentadecanoyl-CoA; CDP-DG(a-25:0/a-13:0); CDP-DG(i-13:0/a-15:0); CL(i-13:0/a-15:0/a-25:0/a-13:0); Coenzyme A; Cytidine monophosphate; Cytidine triphosphate; Dihydroxyacetone phosphate; Glycerol 3-phosphate; Hydrogen Ion; Isotridecanoyl-CoA; LPA(i-13:0/0:0); NAD; NADH; PA(i-13:0/a-15:0); PG(i-13:0/a-15:0); PGP(i-13:0/a-15:0); Phosphate; Pyrophosphate; Water

References:
PMID 16678169, PMID 21173190, PMID 22409430, PMID 18238778, PMID 16460752, PMID 24549054, PMID 7772607, PMID 14702039, PMID 17974005